One subsystem of ah2.chip6.200301_constrained (YahyaFarooqi/AntiGEM), a genome-scale metabolic model of Bacillus subtilis subsp. subtilis str. 168: 16 reactions and 15 genes.
The model file names no subsystems; reactions are grouped by the subsystem or pathway that their identifiers have in BiGG, VMH, KEGG or MetaCyc, so a group may be only a fragment of its pathway.

1. Aspartate carbamoyltransferase, EC 2.1.3.2
   L-Aspartate + Carbamoyl phosphate → N-Carbamoyl-L-aspartate + H+ + Phosphate  (cytosol)
   Genes: pyrB

2. Dihydroorotase, EC 3.5.2.3
   N-Carbamoyl-L-aspartate + H+ → (S)-Dihydroorotate + H2O  (cytosol)
   Genes: pyrC

3. Dihydoorotic acid dehydrogenase  irreversible, EC 1.3.99.11
   (S)-Dihydroorotate + O2 → Hydrogen peroxide + Orotate  (cytosol)
   Genes: pyrK and pyrD

4. Orotate phosphoribosyltransferase, EC 2.4.2.10
   Orotate + 5-Phospho-alpha-D-ribose 1-diphosphate → Orotidine 5'-phosphate + Diphosphate  (cytosol)
   Genes: pyrE

5. Orotidine-5'-phosphate decarboxylase, EC 4.1.1.23
   H+ + Orotidine 5'-phosphate → CO2 + UMP  (cytosol)
   Genes: pyrF

6. Glutamine phosphoribosyldiphosphate amidotransferase, EC 2.4.2.14
   L-Glutamine + H2O + 5-Phospho-alpha-D-ribose 1-diphosphate → L-Glutamate + Diphosphate + 5-Phospho-beta-D-ribosylamine  (cytosol)
   Genes: purF

7. Phosphoribosylglycinamide synthase, EC 6.3.4.13
   ATP + Glycine + 5-Phospho-beta-D-ribosylamine → ADP + N1-(5-Phospho-D-ribosyl)glycinamide + H+ + Phosphate  (cytosol)
   Genes: purD

8. Phosphoribosylglycinamide formyltransferase, EC 2.1.2.2
   10-Formyltetrahydrofolate + N1-(5-Phospho-D-ribosyl)glycinamide → N2-Formyl-N1-(5-phospho-D-ribosyl)glycinamide + H+ + 5,6,7,8-Tetrahydrofolate  (cytosol)
   Genes: purN

9. Phosphoribosylaminoimidazolesuccinocarboxamide synthase, EC 6.3.2.6
   5-amino-1-(5-phospho-D-ribosyl)imidazole-4-carboxylate + L-Aspartate + ATP → (S)-2-[5-Amino-1-(5-phospho-D-ribosyl)imidazole-4-carboxamido]succinate + ADP + H+ + Phosphate  (cytosol)
   Genes: purC

10. Adenylosuccinate lyase, EC 4.3.2.2
   (S)-2-[5-Amino-1-(5-phospho-D-ribosyl)imidazole-4-carboxamido]succinate → 5-Amino-1-(5-Phospho-D-ribosyl)imidazole-4-carboxamide + Fumarate  (cytosol)
   Genes: purB

11. Phosphoribosylaminoimidazolecarboxamide formyltransferase, EC 2.1.2.3
   10-Formyltetrahydrofolate + 5-Amino-1-(5-Phospho-D-ribosyl)imidazole-4-carboxamide → 5-Formamido-1-(5-phospho-D-ribosyl)imidazole-4-carboxamide + 5,6,7,8-Tetrahydrofolate  (cytosol)
   Genes: purH

12. IMP cyclohydrolase, EC 2.1.2.3, 3.5.4.10
   5-Formamido-1-(5-phospho-D-ribosyl)imidazole-4-carboxamide → H2O + IMP  (cytosol)
   Genes: purH

13. Adenylosuccinate synthase, EC 6.3.4.4
   L-Aspartate + GTP + IMP → N6-(1,2-Dicarboxyethyl)-AMP + GDP + 2 H+ + Phosphate  (cytosol)
   Genes: purA

14. Adenylsuccinate lyase, EC 4.3.2.2
   N6-(1,2-Dicarboxyethyl)-AMP → AMP + Fumarate  (cytosol)
   Genes: purB

15. IMP dehydrogenase, EC 1.1.1.205
   H2O + IMP + NAD+ → H+ + NADH + Xanthosine 5'-phosphate  (cytosol)
   Genes: guaB

16. GMP synthase, EC 6.3.5.2
   ATP + L-Glutamine + H2O + Xanthosine 5'-phosphate → AMP + L-Glutamate + GMP + 2 H+ + Diphosphate  (cytosol)
   Genes: guaA

Genes: purB, purA, purH, pyrB, pyrC, pyrK, pyrD, purF, purN, guaA, guaB, purD, purC, pyrF, pyrE

Subsystem: Purine and Pyrimidine Biosynthesis